Lactobacillus plantarum strain E2C2 (Tjmoutinho/Lactobacillus): Naphthalene degradation
Organism: Lactiplantibacillus plantarum
7 reactions and 6 genes.
The model file names no subsystems; reactions are grouped by the subsystem or pathway that their identifiers have in BiGG, VMH, KEGG or MetaCyc, so a group may be only a fragment of its pathway.

- H2O + NAD + 3-Methylsalicylaldehyde ⇌ NADH + 2 H+ + 3-Methylsalicylate in the cytosol. rxn04723 (EC 1.2.1.-), encoded by 1590_._193_._peg_._2852.
- NAD + (2-Naphthyl)methanol ⇌ NADH + H+ + 2-Naphthaldehyde in the cytosol. (2-naphthyl)methanol:NAD+ oxidoreductase (EC 1.1.1.1), encoded by 1590_._193_._peg_._103 or 1590_._193_._peg_._1332 or 1590_._193_._peg_._1606 or 1590_._193_._peg_._1751 or 1590_._193_._peg_._420.
- H2O + NAD + 2-Naphthaldehyde ⇌ NADH + 2 H+ + 2-Naphthoic acid in the cytosol. rxn04737 (EC 1.2.1.-), encoded by 1590_._193_._peg_._2852.
- H2O + NAD + Salicylaldehyde ⇌ NADH + 2 H+ + SALC in the cytosol. salicylaldehyde:NAD+ oxidoreductase (EC 1.2.1.-, 1.2.1.65), encoded by 1590_._193_._peg_._2852.
- NAD + 1-Naphthalenemethanol ⇌ NADH + H+ + 1-Naphthaldehyde in the cytosol. 1-hydroxymethylnaphthalene:NAD+ oxidoreductase (EC 1.1.1.1), encoded by 1590_._193_._peg_._103 or 1590_._193_._peg_._1332 or 1590_._193_._peg_._1606 or 1590_._193_._peg_._1751 or 1590_._193_._peg_._420.
- H2O + NAD + 1-Naphthaldehyde ⇌ NADH + 2 H+ + 1-Naphthoic acid in the cytosol. rxn04727 (EC 1.2.1.-), encoded by 1590_._193_._peg_._2852.
- H2O + NAD + 4-Hydroxymethylsalicylaldehyde ⇌ NADH + 2 H+ + 4-Hydroxymethylsalicylate in the cytosol. rxn04744 (EC 1.2.1.-), encoded by 1590_._193_._peg_._2852.

Genes: 1590_._193_._peg_._2852, 1590_._193_._peg_._103, 1590_._193_._peg_._1332, 1590_._193_._peg_._1606, 1590_._193_._peg_._1751, 1590_._193_._peg_._420